One subsystem of AGORA2 Escherichia coli P0301867 1, a genome-scale metabolic model of Escherichia coli P0301867 1, version 2.01: 14 reactions and 13 genes.

reaction | equation | compartment | EC | gene rule | PMID
Erythrose 4-phosphate dehydrogenase | D-Erythrose 4-phosphate + Water + Nicotinamide adenine dinucleotide ⇌ 4-Phospho-D-erythronate + 2 proton + Nicotinamide adenine dinucleotide - reduced | cytosol | 1.2.1.72 | 1116066.3.1856.peg | -
Erythronate 4-phosphate (4per) dehydrogenase | 4-Phospho-D-erythronate + Nicotinamide adenine dinucleotide ⇌ proton + Nicotinamide adenine dinucleotide - reduced + 2-Oxo-3-hydroxy-4-phosphobutanoate | cytosol | 1.1.1.290 | 1116066.3.2859_3.peg | -
O-Phospho-4-hydroxy-L-threonine:2-oxoglutarate aminotransferase | L-glutamate + 2-Oxo-3-hydroxy-4-phosphobutanoate ⇌ 2-Oxoglutarate + O-Phospho-4-hydroxy-L-threonine | cytosol | 2.6.1.52 | 1116066.3.1286.peg | -
4-Hydroxy-L-threonine synthase | Water + O-Phospho-4-hydroxy-L-threonine → 4-Hydroxy-L-threonine + hydrogenphosphate | cytosol | 4.2.3.1 | ECP03018671_RS01280 | -
NAD-dependent threonine 4-phosphate dehydrogenase | Nicotinamide adenine dinucleotide + O-Phospho-4-hydroxy-L-threonine ⇌ 2-Amino-3-oxo-4-phosphonooxybutyrate + proton + Nicotinamide adenine dinucleotide - reduced | cytosol | 1.1.1.262 | 1116066.3.304_6.peg | -
4-hydroxythreonine-4-phosphate dehydrogenase | 2-Amino-3-oxo-4-phosphonooxybutyrate + proton → 3-Amino-2-oxopropyl phosphate + Carbon dioxide | cytosol | 1.1.1.262 | - | -
pyridoxine 5-phosphate synthase | 3-Amino-2-oxopropyl phosphate + 1-deoxy-D-xylulose 5-phosphate → 2 Water + proton + Pyridoxine 5-phosphate + hydrogenphosphate | cytosol | 2.6.99.2 | 1116066.3.3094.peg | -
Pyridoxine 5-Phosphate Oxidase | O2 + Pyridoxine 5-phosphate → Hydrogen peroxide + Pyridoxal 5-phosphate | cytosol | 1.4.3.5 | 1116066.3.2105.peg | -
Pyridoxal 5-Phosphate Phosphatase | Water + Pyridoxal 5-phosphate → hydrogenphosphate + Pyridoxal | cytosol | 3.1.3.74 | 1116066.3.1115_16.peg | -
Pyridoxal Kinase | ATP + Pyridoxal → ADP + proton + Pyridoxal 5-phosphate | cytosol | 2.7.1.35 | 1116066.3.2103_11.peg or 1116066.3.2944_11.peg | -
pyridoxine 5-phosphate oxidase (anaerboic | Nicotinamide adenine dinucleotide + Pyridoxine 5-phosphate → proton + Nicotinamide adenine dinucleotide - reduced + Pyridoxal 5-phosphate | cytosol | 1.4.3.5 | - | -
Pyridoxamine Kinase | ATP + Pyridoxamine → ADP + proton + Pyridoxamine 5-phosphate | cytosol | 2.7.1.35 | ECP03018671_RS14785 or ECP03018671_RS10595 | -
Pyridoxamine 5-Phosphate Oxidase | Water + O2 + Pyridoxamine 5-phosphate → Hydrogen peroxide + Ammonium + Pyridoxal 5-phosphate | cytosol | 1.4.3.5 | ECP03018671_RS10605 | -
Pyridoxine Kinase | ATP + Pyridoxine → ADP + proton + Pyridoxine 5-phosphate | cytosol | 2.7.1.35 | ECP03018671_RS14785 or ECP03018671_RS10595 | -

Subsystem: Vitamin B6 metabolism